One subsystem of pcSecKmarx_NG (edkerk/pcSecYeastSpecies), a genome-scale metabolic model of an organism or community that the file does not name: 21501 reactions and 269 genes (part 50 of 104).
The model file names no subsystems; reactions are grouped by the subsystem or pathway that their identifiers have in BiGG, VMH, KEGG or MetaCyc, so a group may be only a fragment of its pathway.

reaction | equation | compartment | EC | gene rule | PMID
KLMA_20580_Survaliancecplx formation of misfoled protein_Yos9p_Hrd1p_Hrd3p | 8 Ubiquitin for Transfer [cytoplasm] + KLMA_20580_misf_G5 [endoplasmic reticulum] -> 8 Ubiquitin [cytoplasm] + KLMA 20580 misf G6 [cytoplasm] | several | - | - | -
KLMA 20580 mature LDSV Arf1p Sec3p Sec5p Sec6p Sec8p Sec10p Sec15p Exo70p Exo84p Sec4p Chc1p Clc1p | H2O [cytoplasm] + GTP [cytoplasm] + KLMA 20580 mature[Golgi] [Golgi] -> H+ [cytoplasm] + phosphate [cytoplasm] + GDP [cytoplasm] + KLMA_20580_folding [cell envelope] | several | - | - | -
r_1321_12_fwd_complex_formation | KLMA_20580_folding [cell envelope] -> r 1321 12 fwd complex [cytoplasm] | several | - | - | -
r_1321_12_rvs_complex_formation | KLMA_20580_folding [cell envelope] -> r 1321 12 rvs complex [cytoplasm] | several | - | - | -
r_1323_12_fwd_complex_formation | KLMA_20580_folding [cell envelope] -> r 1323 12 fwd complex [cytoplasm] | several | - | - | -
r_1323_12_rvs_complex_formation | KLMA_20580_folding [cell envelope] -> r 1323 12 rvs complex [cytoplasm] | several | - | - | -
r_1324_12_fwd_complex_formation | KLMA_20580_folding [cell envelope] -> r 1324 12 fwd complex [cytoplasm] | several | - | - | -
r_1324_12_rvs_complex_formation | KLMA_20580_folding [cell envelope] -> r 1324 12 rvs complex [cytoplasm] | several | - | - | -
r_1326_10_fwd_complex_formation | KLMA_20580_folding [cell envelope] -> r 1326 10 fwd complex [cytoplasm] | several | - | - | -
r_1326_10_rvs_complex_formation | KLMA_20580_folding [cell envelope] -> r 1326 10 rvs complex [cytoplasm] | several | - | - | -
r_1331_12_fwd_complex_formation | KLMA_20580_folding [cell envelope] -> r 1331 12 fwd complex [cytoplasm] | several | - | - | -
r_1331_12_rvs_complex_formation | KLMA_20580_folding [cell envelope] -> r 1331 12 rvs complex [cytoplasm] | several | - | - | -
r_1334_12_fwd_complex_formation | KLMA_20580_folding [cell envelope] -> r 1334 12 fwd complex [cytoplasm] | several | - | - | -
r_1334_12_rvs_complex_formation | KLMA_20580_folding [cell envelope] -> r 1334 12 rvs complex [cytoplasm] | several | - | - | -
r_1335_12_fwd_complex_formation | KLMA_20580_folding [cell envelope] -> r 1335 12 fwd complex [cytoplasm] | several | - | - | -
r_1335_12_rvs_complex_formation | KLMA_20580_folding [cell envelope] -> r 1335 12 rvs complex [cytoplasm] | several | - | - | -
r_1336_12_fwd_complex_formation | KLMA_20580_folding [cell envelope] -> r 1336 12 fwd complex [cytoplasm] | several | - | - | -
r_1336_12_rvs_complex_formation | KLMA_20580_folding [cell envelope] -> r 1336 12 rvs complex [cytoplasm] | several | - | - | -
r_1337_12_fwd_complex_formation | KLMA_20580_folding [cell envelope] -> r 1337 12 fwd complex [cytoplasm] | several | - | - | -
r_1337_12_rvs_complex_formation | KLMA_20580_folding [cell envelope] -> r 1337 12 rvs complex [cytoplasm] | several | - | - | -
r_1338_12_fwd_complex_formation | KLMA_20580_folding [cell envelope] -> r 1338 12 fwd complex [cytoplasm] | several | - | - | -
r_1338_12_rvs_complex_formation | KLMA_20580_folding [cell envelope] -> r 1338 12 rvs complex [cytoplasm] | several | - | - | -
r_1339_12_fwd_complex_formation | KLMA_20580_folding [cell envelope] -> r 1339 12 fwd complex [cytoplasm] | several | - | - | -
r_1339_12_rvs_complex_formation | KLMA_20580_folding [cell envelope] -> r 1339 12 rvs complex [cytoplasm] | several | - | - | -
r_1343_12_fwd_complex_formation | KLMA_20580_folding [cell envelope] -> r 1343 12 fwd complex [cytoplasm] | several | - | - | -
r_1343_12_rvs_complex_formation | KLMA_20580_folding [cell envelope] -> r 1343 12 rvs complex [cytoplasm] | several | - | - | -
r_1344_12_fwd_complex_formation | KLMA_20580_folding [cell envelope] -> r 1344 12 fwd complex [cytoplasm] | several | - | - | -
r_1344_12_rvs_complex_formation | KLMA_20580_folding [cell envelope] -> r 1344 12 rvs complex [cytoplasm] | several | - | - | -
r_1350_12_fwd_complex_formation | KLMA_20580_folding [cell envelope] -> r 1350 12 fwd complex [cytoplasm] | several | - | - | -
r_1350_12_rvs_complex_formation | KLMA_20580_folding [cell envelope] -> r 1350 12 rvs complex [cytoplasm] | several | - | - | -
r_1355_12_fwd_complex_formation | KLMA_20580_folding [cell envelope] -> r 1355 12 fwd complex [cytoplasm] | several | - | - | -
r_1355_12_rvs_complex_formation | KLMA_20580_folding [cell envelope] -> r 1355 12 rvs complex [cytoplasm] | several | - | - | -
r_1380_11_fwd_complex_formation | KLMA_20580_folding [cell envelope] -> r 1380 11 fwd complex [cytoplasm] | several | - | - | -
r_1380_11_rvs_complex_formation | KLMA_20580_folding [cell envelope] -> r 1380 11 rvs complex [cytoplasm] | several | - | - | -
r_1381_11_fwd_complex_formation | KLMA_20580_folding [cell envelope] -> r 1381 11 fwd complex [cytoplasm] | several | - | - | -
r_1381_11_rvs_complex_formation | KLMA_20580_folding [cell envelope] -> r 1381 11 rvs complex [cytoplasm] | several | - | - | -
r_1382_13_fwd_complex_formation | KLMA_20580_folding [cell envelope] -> r 1382 13 fwd complex [cytoplasm] | several | - | - | -
r_1382_13_rvs_complex_formation | KLMA_20580_folding [cell envelope] -> r 1382 13 rvs complex [cytoplasm] | several | - | - | -
r_1390_12_fwd_complex_formation | KLMA_20580_folding [cell envelope] -> r 1390 12 fwd complex [cytoplasm] | several | - | - | -
r_1390_12_rvs_complex_formation | KLMA_20580_folding [cell envelope] -> r 1390 12 rvs complex [cytoplasm] | several | - | - | -
r_1392_11_fwd_complex_formation | KLMA_20580_folding [cell envelope] -> r 1392 11 fwd complex [cytoplasm] | several | - | - | -
r_1392_11_rvs_complex_formation | KLMA_20580_folding [cell envelope] -> r 1392 11 rvs complex [cytoplasm] | several | - | - | -
r_1395_10_fwd_complex_formation | KLMA_20580_folding [cell envelope] -> r 1395 10 fwd complex [cytoplasm] | several | - | - | -
r_1395_10_rvs_complex_formation | KLMA_20580_folding [cell envelope] -> r 1395 10 rvs complex [cytoplasm] | several | - | - | -
r_1398_12_fwd_complex_formation | KLMA_20580_folding [cell envelope] -> r 1398 12 fwd complex [cytoplasm] | several | - | - | -
r_1398_12_rvs_complex_formation | KLMA_20580_folding [cell envelope] -> r 1398 12 rvs complex [cytoplasm] | several | - | - | -
r_1421_fwd_complex_formation | KLMA_20580_folding [cell envelope] -> r 1421 fwd complex [cytoplasm] | several | - | - | -
r_1421_rvs_complex_formation | KLMA_20580_folding [cell envelope] -> r 1421 rvs complex [cytoplasm] | several | - | - | -
r_1426_11_fwd_complex_formation | KLMA_20580_folding [cell envelope] -> r 1426 11 fwd complex [cytoplasm] | several | - | - | -
r_1426_11_rvs_complex_formation | KLMA_20580_folding [cell envelope] -> r 1426 11 rvs complex [cytoplasm] | several | - | - | -
r_1434_11_fwd_complex_formation | KLMA_20580_folding [cell envelope] -> r 1434 11 fwd complex [cytoplasm] | several | - | - | -
r_1434_11_rvs_complex_formation | KLMA_20580_folding [cell envelope] -> r 1434 11 rvs complex [cytoplasm] | several | - | - | -
KLMA_20586_Post_translation_PSTA_sec_BIP_NEFS_complex | 8 ATP [cytoplasm] + 8 H2O [cytoplasm] + KLMA 20586 translocate 3 [cytoplasm] -> 8 H+ [cytoplasm] + 8 ADP [cytoplasm] + 8 phosphate [cytoplasm] + KLMA_20586 [endoplasmic reticulum] | several | - | - | -
KLMA_20586_Survaliancecplx formation of misfoled protein_Yos9p_Hrd1p_Hrd3p | 8 Ubiquitin for Transfer [cytoplasm] + KLMA_20586_misf_G5 [endoplasmic reticulum] -> 8 Ubiquitin [cytoplasm] + KLMA 20586 misf G6 [cytoplasm] | several | - | - | -
KLMA 20586 mature LDSV Arf1p Sec3p Sec5p Sec6p Sec8p Sec10p Sec15p Exo70p Exo84p Sec4p Chc1p Clc1p | H2O [cytoplasm] + GTP [cytoplasm] + KLMA 20586 mature[Golgi] [Golgi] -> H+ [cytoplasm] + phosphate [cytoplasm] + GDP [cytoplasm] + KLMA_20586_folding [cell envelope] | several | - | - | -
r_1554_4_fwd_complex_formation | KLMA_20586_folding [cell envelope] -> r 1554 4 fwd complex [cytoplasm] | several | - | - | -
r_1554_4_rvs_complex_formation | KLMA_20586_folding [cell envelope] -> r 1554 4 rvs complex [cytoplasm] | several | - | - | -
r_1563_4_fwd_complex_formation | KLMA_20586_folding [cell envelope] -> r 1563 4 fwd complex [cytoplasm] | several | - | - | -
r_1563_4_rvs_complex_formation | KLMA_20586_folding [cell envelope] -> r 1563 4 rvs complex [cytoplasm] | several | - | - | -
KLMA_20587_Post_translation_PSTA_sec_BIP_NEFS_complex | 7 ATP [cytoplasm] + 7 H2O [cytoplasm] + KLMA 20587 translocate 3 [cytoplasm] -> 7 H+ [cytoplasm] + 7 ADP [cytoplasm] + 7 phosphate [cytoplasm] + KLMA_20587 [endoplasmic reticulum] | several | - | - | -
KLMA_20587_Survaliancecplx formation of misfoled protein_Yos9p_Hrd1p_Hrd3p | 8 Ubiquitin for Transfer [cytoplasm] + KLMA_20587_misf_G5 [endoplasmic reticulum] -> 8 Ubiquitin [cytoplasm] + KLMA 20587 misf G6 [cytoplasm] | several | - | - | -
KLMA 20587 mature LDSV Arf1p Sec3p Sec5p Sec6p Sec8p Sec10p Sec15p Exo70p Exo84p Sec4p Chc1p Clc1p | H2O [cytoplasm] + GTP [cytoplasm] + KLMA 20587 mature[Golgi] [Golgi] -> H+ [cytoplasm] + phosphate [cytoplasm] + GDP [cytoplasm] + KLMA_20587_folding [cell envelope] | several | - | - | -
r_1554_5_fwd_complex_formation | KLMA_20587_folding [cell envelope] -> r 1554 5 fwd complex [cytoplasm] | several | - | - | -
r_1554_5_rvs_complex_formation | KLMA_20587_folding [cell envelope] -> r 1554 5 rvs complex [cytoplasm] | several | - | - | -
r_1563_5_fwd_complex_formation | KLMA_20587_folding [cell envelope] -> r 1563 5 fwd complex [cytoplasm] | several | - | - | -
r_1563_5_rvs_complex_formation | KLMA_20587_folding [cell envelope] -> r 1563 5 rvs complex [cytoplasm] | several | - | - | -
KLMA_20592_Post_translation_PSTA_sec_BIP_NEFS_complex | 9 ATP [cytoplasm] + 9 H2O [cytoplasm] + KLMA 20592 translocate 3 [cytoplasm] -> 9 H+ [cytoplasm] + 9 ADP [cytoplasm] + 9 phosphate [cytoplasm] + KLMA_20592 [endoplasmic reticulum] | several | - | - | -
KLMA_20592_Survaliancecplx formation of misfoled protein_Yos9p_Hrd1p_Hrd3p | 8 Ubiquitin for Transfer [cytoplasm] + KLMA_20592_misf_G5 [endoplasmic reticulum] -> 8 Ubiquitin [cytoplasm] + KLMA 20592 misf G6 [cytoplasm] | several | - | - | -
KLMA 20592 mature LDSV Arf1p Sec3p Sec5p Sec6p Sec8p Sec10p Sec15p Exo70p Exo84p Sec4p Chc1p Clc1p | H2O [cytoplasm] + GTP [cytoplasm] + KLMA 20592 mature[Golgi] [Golgi] -> H+ [cytoplasm] + phosphate [cytoplasm] + GDP [cytoplasm] + KLMA_20592_folding [cell envelope] | several | - | - | -
r_1407_8_fwd_complex_formation | KLMA_20592_folding [cell envelope] -> r 1407 8 fwd complex [cytoplasm] | several | - | - | -
r_1407_8_rvs_complex_formation | KLMA_20592_folding [cell envelope] -> r 1407 8 rvs complex [cytoplasm] | several | - | - | -
r_1409_8_fwd_complex_formation | KLMA_20592_folding [cell envelope] -> r 1409 8 fwd complex [cytoplasm] | several | - | - | -
r_1409_8_rvs_complex_formation | KLMA_20592_folding [cell envelope] -> r 1409 8 rvs complex [cytoplasm] | several | - | - | -
r_1416_6_fwd_complex_formation | KLMA_20592_folding [cell envelope] -> r 1416 6 fwd complex [cytoplasm] | several | - | - | -
r_1416_6_rvs_complex_formation | KLMA_20592_folding [cell envelope] -> r 1416 6 rvs complex [cytoplasm] | several | - | - | -
r_1418_10_fwd_complex_formation | KLMA_20592_folding [cell envelope] -> r 1418 10 fwd complex [cytoplasm] | several | - | - | -
r_1418_10_rvs_complex_formation | KLMA_20592_folding [cell envelope] -> r 1418 10 rvs complex [cytoplasm] | several | - | - | -
r_1419_8_fwd_complex_formation | KLMA_20592_folding [cell envelope] -> r 1419 8 fwd complex [cytoplasm] | several | - | - | -
r_1419_8_rvs_complex_formation | KLMA_20592_folding [cell envelope] -> r 1419 8 rvs complex [cytoplasm] | several | - | - | -
r_1423_8_fwd_complex_formation | KLMA_20592_folding [cell envelope] -> r 1423 8 fwd complex [cytoplasm] | several | - | - | -
r_1423_8_rvs_complex_formation | KLMA_20592_folding [cell envelope] -> r 1423 8 rvs complex [cytoplasm] | several | - | - | -
r_1424_10_fwd_complex_formation | KLMA_20592_folding [cell envelope] -> r 1424 10 fwd complex [cytoplasm] | several | - | - | -
r_1424_10_rvs_complex_formation | KLMA_20592_folding [cell envelope] -> r 1424 10 rvs complex [cytoplasm] | several | - | - | -
r_1425_16_fwd_complex_formation | KLMA_20592_folding [cell envelope] -> r 1425 16 fwd complex [cytoplasm] | several | - | - | -
r_1425_16_rvs_complex_formation | KLMA_20592_folding [cell envelope] -> r 1425 16 rvs complex [cytoplasm] | several | - | - | -
r_1428_3_fwd_complex_formation | KLMA_20592_folding [cell envelope] -> r 1428 3 fwd complex [cytoplasm] | several | - | - | -
r_1428_3_rvs_complex_formation | KLMA_20592_folding [cell envelope] -> r 1428 3 rvs complex [cytoplasm] | several | - | - | -
r_1430_8_fwd_complex_formation | KLMA_20592_folding [cell envelope] -> r 1430 8 fwd complex [cytoplasm] | several | - | - | -
r_1430_8_rvs_complex_formation | KLMA_20592_folding [cell envelope] -> r 1430 8 rvs complex [cytoplasm] | several | - | - | -
r_1431_8_fwd_complex_formation | KLMA_20592_folding [cell envelope] -> r 1431 8 fwd complex [cytoplasm] | several | - | - | -
r_1431_8_rvs_complex_formation | KLMA_20592_folding [cell envelope] -> r 1431 8 rvs complex [cytoplasm] | several | - | - | -
r_1432_6_fwd_complex_formation | KLMA_20592_folding [cell envelope] -> r 1432 6 fwd complex [cytoplasm] | several | - | - | -
r_1432_6_rvs_complex_formation | KLMA_20592_folding [cell envelope] -> r 1432 6 rvs complex [cytoplasm] | several | - | - | -
r_1433_7_fwd_complex_formation | KLMA_20592_folding [cell envelope] -> r 1433 7 fwd complex [cytoplasm] | several | - | - | -
r_1433_7_rvs_complex_formation | KLMA_20592_folding [cell envelope] -> r 1433 7 rvs complex [cytoplasm] | several | - | - | -
r_1437_7_fwd_complex_formation | KLMA_20592_folding [cell envelope] -> r 1437 7 fwd complex [cytoplasm] | several | - | - | -
r_1437_7_rvs_complex_formation | KLMA_20592_folding [cell envelope] -> r 1437 7 rvs complex [cytoplasm] | several | - | - | -
r_1438_3_fwd_complex_formation | KLMA_20592_folding [cell envelope] -> r 1438 3 fwd complex [cytoplasm] | several | - | - | -
r_1438_3_rvs_complex_formation | KLMA_20592_folding [cell envelope] -> r 1438 3 rvs complex [cytoplasm] | several | - | - | -
r_1439_3_fwd_complex_formation | KLMA_20592_folding [cell envelope] -> r 1439 3 fwd complex [cytoplasm] | several | - | - | -
r_1439_3_rvs_complex_formation | KLMA_20592_folding [cell envelope] -> r 1439 3 rvs complex [cytoplasm] | several | - | - | -
r_1440_3_fwd_complex_formation | KLMA_20592_folding [cell envelope] -> r 1440 3 fwd complex [cytoplasm] | several | - | - | -
r_1440_3_rvs_complex_formation | KLMA_20592_folding [cell envelope] -> r 1440 3 rvs complex [cytoplasm] | several | - | - | -
r_1442_8_fwd_complex_formation | KLMA_20592_folding [cell envelope] -> r 1442 8 fwd complex [cytoplasm] | several | - | - | -
r_1442_8_rvs_complex_formation | KLMA_20592_folding [cell envelope] -> r 1442 8 rvs complex [cytoplasm] | several | - | - | -
r_1452_18_fwd_complex_formation | KLMA_20592_folding [cell envelope] -> r 1452 18 fwd complex [cytoplasm] | several | - | - | -
r_1452_18_rvs_complex_formation | KLMA_20592_folding [cell envelope] -> r 1452 18 rvs complex [cytoplasm] | several | - | - | -
r_1455_14_fwd_complex_formation | KLMA_20592_folding [cell envelope] -> r 1455 14 fwd complex [cytoplasm] | several | - | - | -
r_1455_14_rvs_complex_formation | KLMA_20592_folding [cell envelope] -> r 1455 14 rvs complex [cytoplasm] | several | - | - | -
r_1460_21_fwd_complex_formation | KLMA_20592_folding [cell envelope] -> r 1460 21 fwd complex [cytoplasm] | several | - | - | -
r_1460_21_rvs_complex_formation | KLMA_20592_folding [cell envelope] -> r 1460 21 rvs complex [cytoplasm] | several | - | - | -
r_1464_21_fwd_complex_formation | KLMA_20592_folding [cell envelope] -> r 1464 21 fwd complex [cytoplasm] | several | - | - | -
r_1464_21_rvs_complex_formation | KLMA_20592_folding [cell envelope] -> r 1464 21 rvs complex [cytoplasm] | several | - | - | -
r_1466_8_fwd_complex_formation | KLMA_20592_folding [cell envelope] -> r 1466 8 fwd complex [cytoplasm] | several | - | - | -
r_1466_8_rvs_complex_formation | KLMA_20592_folding [cell envelope] -> r 1466 8 rvs complex [cytoplasm] | several | - | - | -
r_1467_15_fwd_complex_formation | KLMA_20592_folding [cell envelope] -> r 1467 15 fwd complex [cytoplasm] | several | - | - | -
r_1467_15_rvs_complex_formation | KLMA_20592_folding [cell envelope] -> r 1467 15 rvs complex [cytoplasm] | several | - | - | -
r_1495_8_fwd_complex_formation | KLMA_20592_folding [cell envelope] -> r 1495 8 fwd complex [cytoplasm] | several | - | - | -
r_1495_8_rvs_complex_formation | KLMA_20592_folding [cell envelope] -> r 1495 8 rvs complex [cytoplasm] | several | - | - | -
KLMA_20600 Signal peptidase | H2O [cytoplasm] + KLMA 20600 translocate 3 [cytoplasm] -> KLMA_20600 [endoplasmic reticulum] + KLMA_20600_sp [endoplasmic reticulum] | several | - | - | -
KLMA_20600_ERNG_NG_OSTC_complex ER N-glycosylation | 2 Glucose(3)Mannose(9)GlucoseNAc(2)-PP-dolichol [endoplasmic reticulum] + KLMA_20600 [endoplasmic reticulum] -> 2 dolichyl phosphate[endoplasmic reticulum] + KLMA_20600_G3M9 [endoplasmic reticulum] | several | - | - | -
KLMA_20600_export sp to cytosol | KLMA_20600_sp [endoplasmic reticulum] -> KLMA 20600 sp [cytoplasm] | several | - | - | -
KLMA 20600 M9 ERADM sec Sbh1p Sss1p Ssh1p Cdc48p Ubx2p Ufd1p Npl4p complex | 8 Ubiquitin for Transfer [cytoplasm] + KLMA_20600_M9_misf_G5 [endoplasmic reticulum] -> 8 Ubiquitin [cytoplasm] + KLMA 20600 M9 misf G6 [cytoplasm] | several | - | - | -
KLMA 20600 M9 ERAD sec Dsk2p Rad23p Png1p Uba1p complex | KLMA 20600 M9 misf G6 [cytoplasm] -> 4 N-acetyl-alpha-D-glucosamine 1-phosphate [cytoplasm] + 14 D-mannose [endoplasmic reticulum] + KLMA 20600 misfolding [cytoplasm] | several | - | - | -
KLMA 20600 M8 GNG M3GNA4G2S2 mature GLER COPI formation Arf1p Gea1p Gea2p Rer1p Erd2p Cop1p Sec26p Sec27p Sec21p Ret2p Sec28p Ret3p | 2 H2O [cytoplasm] + 2 GTP [cytoplasm] + KLMA 20600 M8 GNG M3GNA4G2S2 mature[Golgi] [Golgi] -> 2 H+ [cytoplasm] + 2 phosphate [cytoplasm] + 2 GDP [cytoplasm] + KLMA 20600 M8 GNG M3GNA4G2S2 mature COPI G1 [cytoplasm] | several | - | - | -
KLMA 20600 M8 GNG M3GNA4G2S2 mature GLER COPI uncoating and fission Rer1p Ret2p Cop1p Sec27p Sec21p Bet1p | KLMA 20600 M8 GNG M3GNA4G2S2 mature COPI G1 [cytoplasm] -> KLMA_20600_mature [endoplasmic reticulum] | several | - | - | -
Importing KLMA_20608 into mm | KLMA 20608 peptide [cytoplasm] -> KLMA_20608_peptide [mitochondrial membrane] | several | - | - | -
export KLMA_20608 subunit from mm | KLMA_20608_subunit [mitochondrial membrane] -> KLMA 20608 subunit [cytoplasm] | several | - | - | -
KLMA_20612 Signal peptidase | H2O [cytoplasm] + KLMA 20612 translocate 3 [cytoplasm] -> KLMA_20612 [endoplasmic reticulum] + KLMA_20612_sp [endoplasmic reticulum] | several | - | - | -
KLMA_20612_OG_EROG_Pmt2p_Pmt5p_Pmt1p_Pmt6p_Pmt4p_Pmt3p_complex ER O-glycosylation | dolichyl D-mannosyl phosphate [endoplasmic reticulum] + KLMA_20612 [endoplasmic reticulum] -> dolichyl phosphate[endoplasmic reticulum] + KLMA_20612_OG_M1 [endoplasmic reticulum] | several | - | - | -
KLMA_20612_OG_M1_ERNG_NG_OSTC_complex ER N-glycosylation | 2 Glucose(3)Mannose(9)GlucoseNAc(2)-PP-dolichol [endoplasmic reticulum] + KLMA_20612_OG_M1 [endoplasmic reticulum] -> 2 dolichyl phosphate[endoplasmic reticulum] + KLMA_20612_OG_M1_G3M9 [endoplasmic reticulum] | several | - | - | -
KLMA_20612_export sp to cytosol | KLMA_20612_sp [endoplasmic reticulum] -> KLMA 20612 sp [cytoplasm] | several | - | - | -
KLMA_20612_OG_M1_M9_Survaliancecplx formation of misfoled protein_Yos9p_Hrd1p_Hrd3p | 8 Ubiquitin for Transfer [cytoplasm] + KLMA_20612_OG_M1_M9_misf_G5 [endoplasmic reticulum] -> 8 Ubiquitin [cytoplasm] + KLMA 20612 OG M1 M9 misf G6 [cytoplasm] | several | - | - | -
KLMA 20612 OG M1 M9 ERAD sec Dsk2p Rad23p Png1p Uba1p complex | KLMA 20612 OG M1 M9 misf G6 [cytoplasm] -> 4 N-acetyl-alpha-D-glucosamine 1-phosphate [cytoplasm] + 15 D-mannose [endoplasmic reticulum] + KLMA 20612 misfolding [cytoplasm] | several | - | - | -
KLMA 20612 OG M1 M8 GNG M3GNA4G2S2 GOG G2 mature CPYI Gga1p Gga2p Arf1p Apl4p Apl2p Apm1p Aps1p Chc1p Clc1p Pep12p Vps45p Vps5p Swa2p | 4 H2O [cytoplasm] + 4 GTP [cytoplasm] + KLMA 20612 OG M1 M8 GNG M3GNA4G2S2 GOG G2 mature[Golgi] [Golgi] -> 4 H+ [cytoplasm] + 4 phosphate [cytoplasm] + 4 GDP [cytoplasm] + KLMA 20612 OG M1 M8 GNG M3GNA4G2S2 GOG G2 mature CPY G1 [vacuole] | several | - | - | -
KLMA 20612 OG M1 M8 GNG M3GNA4G2S2 GOG G2 mature CPYII Vps4p Vps27p Apl6p Aps3p Apm3p Apl5p Vam3p | ATP [cytoplasm] + H2O [cytoplasm] + KLMA 20612 OG M1 M8 GNG M3GNA4G2S2 GOG G2 mature CPY G1 [vacuole] -> H+ [cytoplasm] + ADP [cytoplasm] + phosphate [cytoplasm] + KLMA 20612 folding [vacuole] | several | - | - | -
r_0120_2_fwd_complex_formation | KLMA 20612 folding [vacuole] -> r 0120 2 fwd complex [cytoplasm] | several | - | - | -
r_0120_2_rvs_complex_formation | KLMA 20612 folding [vacuole] -> r 0120 2 rvs complex [cytoplasm] | several | - | - | -
KLMA_20626 Signal peptidase | H2O [cytoplasm] + KLMA 20626 translocate 3 [cytoplasm] -> KLMA_20626 [endoplasmic reticulum] + KLMA_20626_sp [endoplasmic reticulum] | several | - | - | -
KLMA_20626_OG_EROG_Pmt2p_Pmt5p_Pmt1p_Pmt6p_Pmt4p_Pmt3p_complex ER O-glycosylation | dolichyl D-mannosyl phosphate [endoplasmic reticulum] + KLMA_20626 [endoplasmic reticulum] -> dolichyl phosphate[endoplasmic reticulum] + KLMA_20626_OG_M1 [endoplasmic reticulum] | several | - | - | -
KLMA_20626_export sp to cytosol | KLMA_20626_sp [endoplasmic reticulum] -> KLMA 20626 sp [cytoplasm] | several | - | - | -
KLMA_20626_OG_M1_Survaliancecplx formation of misfoled protein_Yos9p_Hrd1p_Hrd3p | 8 Ubiquitin for Transfer [cytoplasm] + KLMA_20626_OG_M1_misf_G5 [endoplasmic reticulum] -> 8 Ubiquitin [cytoplasm] + KLMA 20626 OG M1 misf G6 [cytoplasm] | several | - | - | -
KLMA 20626 OG M1 ERAD sec Dsk2p Rad23p Png1p Uba1p complex | KLMA 20626 OG M1 misf G6 [cytoplasm] -> D-mannose [endoplasmic reticulum] + KLMA 20626 misfolding [cytoplasm] | several | - | - | -
KLMA 20626 OG M1 GOG G2 mature transportFromGolgiToOthercompartment | KLMA 20626 OG M1 GOG G2 mature[Golgi] [Golgi] -> KLMA 20626 folding [mitochondrion] | several | - | - | -
r_1223_6_complex_formation | KLMA 20626 folding [mitochondrion] -> r 1223 6 complex [cytoplasm] | several | - | - | -
r_1225_6_complex_formation | KLMA 20626 folding [mitochondrion] -> r 1225 6 complex [cytoplasm] | several | - | - | -
r_1227_6_complex_formation | KLMA 20626 folding [mitochondrion] -> r 1227 6 complex [cytoplasm] | several | - | - | -
r_1229_6_complex_formation | KLMA 20626 folding [mitochondrion] -> r 1229 6 complex [cytoplasm] | several | - | - | -
r_1231_6_complex_formation | KLMA 20626 folding [mitochondrion] -> r 1231 6 complex [cytoplasm] | several | - | - | -
r_1280_6_complex_formation | KLMA 20626 folding [mitochondrion] -> r 1280 6 complex [cytoplasm] | several | - | - | -
r_1287_6_complex_formation | KLMA 20626 folding [mitochondrion] -> r 1287 6 complex [cytoplasm] | several | - | - | -
r_1290_6_complex_formation | KLMA 20626 folding [mitochondrion] -> r 1290 6 complex [cytoplasm] | several | - | - | -
r_1300_5_complex_formation | KLMA 20626 folding [mitochondrion] -> r 1300 5 complex [cytoplasm] | several | - | - | -
r_1302_6_complex_formation | KLMA 20626 folding [mitochondrion] -> r 1302 6 complex [cytoplasm] | several | - | - | -
KLMA_20638_Post_translation_PSTA_sec_BIP_NEFS_complex | 14 ATP [cytoplasm] + 14 H2O [cytoplasm] + KLMA 20638 translocate 3 [cytoplasm] -> 14 H+ [cytoplasm] + 14 ADP [cytoplasm] + 14 phosphate [cytoplasm] + KLMA_20638 [endoplasmic reticulum] | several | - | - | -
KLMA_20638_Survaliancecplx formation of misfoled protein_Yos9p_Hrd1p_Hrd3p | 8 Ubiquitin for Transfer [cytoplasm] + KLMA_20638_misf_G5 [endoplasmic reticulum] -> 8 Ubiquitin [cytoplasm] + KLMA 20638 misf G6 [cytoplasm] | several | - | - | -
KLMA 20638 mature LDSV Arf1p Sec3p Sec5p Sec6p Sec8p Sec10p Sec15p Exo70p Exo84p Sec4p Chc1p Clc1p | H2O [cytoplasm] + GTP [cytoplasm] + KLMA 20638 mature[Golgi] [Golgi] -> H+ [cytoplasm] + phosphate [cytoplasm] + GDP [cytoplasm] + KLMA_20638_folding [cell envelope] | several | - | - | -
r_1321_18_fwd_complex_formation | KLMA_20638_folding [cell envelope] -> r 1321 18 fwd complex [cytoplasm] | several | - | - | -
r_1321_18_rvs_complex_formation | KLMA_20638_folding [cell envelope] -> r 1321 18 rvs complex [cytoplasm] | several | - | - | -
r_1323_18_fwd_complex_formation | KLMA_20638_folding [cell envelope] -> r 1323 18 fwd complex [cytoplasm] | several | - | - | -
r_1323_18_rvs_complex_formation | KLMA_20638_folding [cell envelope] -> r 1323 18 rvs complex [cytoplasm] | several | - | - | -
r_1324_18_fwd_complex_formation | KLMA_20638_folding [cell envelope] -> r 1324 18 fwd complex [cytoplasm] | several | - | - | -
r_1324_18_rvs_complex_formation | KLMA_20638_folding [cell envelope] -> r 1324 18 rvs complex [cytoplasm] | several | - | - | -
r_1326_11_fwd_complex_formation | KLMA_20638_folding [cell envelope] -> r 1326 11 fwd complex [cytoplasm] | several | - | - | -
r_1326_11_rvs_complex_formation | KLMA_20638_folding [cell envelope] -> r 1326 11 rvs complex [cytoplasm] | several | - | - | -
r_1331_18_fwd_complex_formation | KLMA_20638_folding [cell envelope] -> r 1331 18 fwd complex [cytoplasm] | several | - | - | -
r_1331_18_rvs_complex_formation | KLMA_20638_folding [cell envelope] -> r 1331 18 rvs complex [cytoplasm] | several | - | - | -
r_1334_18_fwd_complex_formation | KLMA_20638_folding [cell envelope] -> r 1334 18 fwd complex [cytoplasm] | several | - | - | -
r_1334_18_rvs_complex_formation | KLMA_20638_folding [cell envelope] -> r 1334 18 rvs complex [cytoplasm] | several | - | - | -
r_1335_18_fwd_complex_formation | KLMA_20638_folding [cell envelope] -> r 1335 18 fwd complex [cytoplasm] | several | - | - | -
r_1335_18_rvs_complex_formation | KLMA_20638_folding [cell envelope] -> r 1335 18 rvs complex [cytoplasm] | several | - | - | -
r_1336_18_fwd_complex_formation | KLMA_20638_folding [cell envelope] -> r 1336 18 fwd complex [cytoplasm] | several | - | - | -
r_1336_18_rvs_complex_formation | KLMA_20638_folding [cell envelope] -> r 1336 18 rvs complex [cytoplasm] | several | - | - | -
r_1337_18_fwd_complex_formation | KLMA_20638_folding [cell envelope] -> r 1337 18 fwd complex [cytoplasm] | several | - | - | -
r_1337_18_rvs_complex_formation | KLMA_20638_folding [cell envelope] -> r 1337 18 rvs complex [cytoplasm] | several | - | - | -
r_1338_18_fwd_complex_formation | KLMA_20638_folding [cell envelope] -> r 1338 18 fwd complex [cytoplasm] | several | - | - | -
r_1338_18_rvs_complex_formation | KLMA_20638_folding [cell envelope] -> r 1338 18 rvs complex [cytoplasm] | several | - | - | -
r_1339_18_fwd_complex_formation | KLMA_20638_folding [cell envelope] -> r 1339 18 fwd complex [cytoplasm] | several | - | - | -
r_1339_18_rvs_complex_formation | KLMA_20638_folding [cell envelope] -> r 1339 18 rvs complex [cytoplasm] | several | - | - | -
r_1343_18_fwd_complex_formation | KLMA_20638_folding [cell envelope] -> r 1343 18 fwd complex [cytoplasm] | several | - | - | -
r_1343_18_rvs_complex_formation | KLMA_20638_folding [cell envelope] -> r 1343 18 rvs complex [cytoplasm] | several | - | - | -
r_1344_18_fwd_complex_formation | KLMA_20638_folding [cell envelope] -> r 1344 18 fwd complex [cytoplasm] | several | - | - | -
r_1344_18_rvs_complex_formation | KLMA_20638_folding [cell envelope] -> r 1344 18 rvs complex [cytoplasm] | several | - | - | -
r_1350_18_fwd_complex_formation | KLMA_20638_folding [cell envelope] -> r 1350 18 fwd complex [cytoplasm] | several | - | - | -
r_1350_18_rvs_complex_formation | KLMA_20638_folding [cell envelope] -> r 1350 18 rvs complex [cytoplasm] | several | - | - | -
r_1355_18_fwd_complex_formation | KLMA_20638_folding [cell envelope] -> r 1355 18 fwd complex [cytoplasm] | several | - | - | -
r_1355_18_rvs_complex_formation | KLMA_20638_folding [cell envelope] -> r 1355 18 rvs complex [cytoplasm] | several | - | - | -
r_1380_16_fwd_complex_formation | KLMA_20638_folding [cell envelope] -> r 1380 16 fwd complex [cytoplasm] | several | - | - | -
r_1380_16_rvs_complex_formation | KLMA_20638_folding [cell envelope] -> r 1380 16 rvs complex [cytoplasm] | several | - | - | -
r_1381_16_fwd_complex_formation | KLMA_20638_folding [cell envelope] -> r 1381 16 fwd complex [cytoplasm] | several | - | - | -
r_1381_16_rvs_complex_formation | KLMA_20638_folding [cell envelope] -> r 1381 16 rvs complex [cytoplasm] | several | - | - | -
r_1382_19_fwd_complex_formation | KLMA_20638_folding [cell envelope] -> r 1382 19 fwd complex [cytoplasm] | several | - | - | -
r_1382_19_rvs_complex_formation | KLMA_20638_folding [cell envelope] -> r 1382 19 rvs complex [cytoplasm] | several | - | - | -
r_1390_18_fwd_complex_formation | KLMA_20638_folding [cell envelope] -> r 1390 18 fwd complex [cytoplasm] | several | - | - | -
r_1390_18_rvs_complex_formation | KLMA_20638_folding [cell envelope] -> r 1390 18 rvs complex [cytoplasm] | several | - | - | -
r_1392_12_fwd_complex_formation | KLMA_20638_folding [cell envelope] -> r 1392 12 fwd complex [cytoplasm] | several | - | - | -
r_1392_12_rvs_complex_formation | KLMA_20638_folding [cell envelope] -> r 1392 12 rvs complex [cytoplasm] | several | - | - | -
r_1395_11_fwd_complex_formation | KLMA_20638_folding [cell envelope] -> r 1395 11 fwd complex [cytoplasm] | several | - | - | -
r_1395_11_rvs_complex_formation | KLMA_20638_folding [cell envelope] -> r 1395 11 rvs complex [cytoplasm] | several | - | - | -
r_1398_18_fwd_complex_formation | KLMA_20638_folding [cell envelope] -> r 1398 18 fwd complex [cytoplasm] | several | - | - | -
r_1398_18_rvs_complex_formation | KLMA_20638_folding [cell envelope] -> r 1398 18 rvs complex [cytoplasm] | several | - | - | -
r_1562_18_fwd_complex_formation | KLMA_20638_folding [cell envelope] -> r 1562 18 fwd complex [cytoplasm] | several | - | - | -
r_1562_18_rvs_complex_formation | KLMA_20638_folding [cell envelope] -> r 1562 18 rvs complex [cytoplasm] | several | - | - | -
r_1568_18_fwd_complex_formation | KLMA_20638_folding [cell envelope] -> r 1568 18 fwd complex [cytoplasm] | several | - | - | -
r_1568_18_rvs_complex_formation | KLMA_20638_folding [cell envelope] -> r 1568 18 rvs complex [cytoplasm] | several | - | - | -
r_1569_18_fwd_complex_formation | KLMA_20638_folding [cell envelope] -> r 1569 18 fwd complex [cytoplasm] | several | - | - | -
r_1569_18_rvs_complex_formation | KLMA_20638_folding [cell envelope] -> r 1569 18 rvs complex [cytoplasm] | several | - | - | -
KLMA_20644 Signal peptidase | H2O [cytoplasm] + KLMA 20644 translocate 3 [cytoplasm] -> KLMA_20644 [endoplasmic reticulum] + KLMA_20644_sp [endoplasmic reticulum] | several | - | - | -
KLMA_20644_ERNG_NG_OSTC_complex ER N-glycosylation | 8 Glucose(3)Mannose(9)GlucoseNAc(2)-PP-dolichol [endoplasmic reticulum] + KLMA_20644 [endoplasmic reticulum] -> 8 dolichyl phosphate[endoplasmic reticulum] + KLMA_20644_G3M9 [endoplasmic reticulum] | several | - | - | -
KLMA_20644_export sp to cytosol | KLMA_20644_sp [endoplasmic reticulum] -> KLMA 20644 sp [cytoplasm] | several | - | - | -
KLMA_20644_M9_Survaliancecplx formation of misfoled protein_Yos9p_Hrd1p_Hrd3p | 8 Ubiquitin for Transfer [cytoplasm] + KLMA_20644_M9_misf_G5 [endoplasmic reticulum] -> 8 Ubiquitin [cytoplasm] + KLMA 20644 M9 misf G6 [cytoplasm] | several | - | - | -
KLMA 20644 M9 ERAD sec Dsk2p Rad23p Png1p Uba1p complex | KLMA 20644 M9 misf G6 [cytoplasm] -> 16 N-acetyl-alpha-D-glucosamine 1-phosphate [cytoplasm] + 56 D-mannose [endoplasmic reticulum] + KLMA 20644 misfolding [cytoplasm] | several | - | - | -
KLMA 20644 M8 GNG M3GNA4G2S2 mature LDSV Arf1p Sec3p Sec5p Sec6p Sec8p Sec10p Sec15p Exo70p Exo84p Sec4p Chc1p Clc1p | H2O [cytoplasm] + GTP [cytoplasm] + KLMA 20644 M8 GNG M3GNA4G2S2 mature[Golgi] [Golgi] -> H+ [cytoplasm] + phosphate [cytoplasm] + GDP [cytoplasm] + KLMA_20644_folding [cell envelope] | several | - | - | -
r_1222_1_complex_formation | KLMA_20644_folding [cell envelope] -> r 1222 1 complex [cytoplasm] | several | - | - | -
r_1232_1_complex_formation | KLMA_20644_folding [cell envelope] -> r 1232 1 complex [cytoplasm] | several | - | - | -
r_1234_1_complex_formation | KLMA_20644_folding [cell envelope] -> r 1234 1 complex [cytoplasm] | several | - | - | -
r_1236_1_complex_formation | KLMA_20644_folding [cell envelope] -> r 1236 1 complex [cytoplasm] | several | - | - | -
r_1240_1_complex_formation | KLMA_20644_folding [cell envelope] -> r 1240 1 complex [cytoplasm] | several | - | - | -
r_1248_3_complex_formation | KLMA_20644_folding [cell envelope] -> r 1248 3 complex [cytoplasm] | several | - | - | -
r_1260_3_complex_formation | KLMA_20644_folding [cell envelope] -> r 1260 3 complex [cytoplasm] | several | - | - | -
r_1276_1_complex_formation | KLMA_20644_folding [cell envelope] -> r 1276 1 complex [cytoplasm] | several | - | - | -
r_1277_1_complex_formation | KLMA_20644_folding [cell envelope] -> r 1277 1 complex [cytoplasm] | several | - | - | -
r_1278_1_complex_formation | KLMA_20644_folding [cell envelope] -> r 1278 1 complex [cytoplasm] | several | - | - | -
r_1288_1_complex_formation | KLMA_20644_folding [cell envelope] -> r 1288 1 complex [cytoplasm] | several | - | - | -
r_1307_1_complex_formation | KLMA_20644_folding [cell envelope] -> r 1307 1 complex [cytoplasm] | several | - | - | -
r_1308_1_complex_formation | KLMA_20644_folding [cell envelope] -> r 1308 1 complex [cytoplasm] | several | - | - | -
KLMA_20657 Signal peptidase | H2O [cytoplasm] + KLMA 20657 translocate 3 [cytoplasm] -> KLMA_20657 [endoplasmic reticulum] + KLMA_20657_sp [endoplasmic reticulum] | several | - | - | -
KLMA_20657_OG_EROG_Pmt2p_Pmt5p_Pmt1p_Pmt6p_Pmt4p_Pmt3p_complex ER O-glycosylation | dolichyl D-mannosyl phosphate [endoplasmic reticulum] + KLMA_20657 [endoplasmic reticulum] -> dolichyl phosphate[endoplasmic reticulum] + KLMA_20657_OG_M1 [endoplasmic reticulum] | several | - | - | -
KLMA_20657_OG_M1_ERNG_NG_OSTC_complex ER N-glycosylation | Glucose(3)Mannose(9)GlucoseNAc(2)-PP-dolichol [endoplasmic reticulum] + KLMA_20657_OG_M1 [endoplasmic reticulum] -> dolichyl phosphate[endoplasmic reticulum] + KLMA_20657_OG_M1_G3M9 [endoplasmic reticulum] | several | - | - | -
KLMA_20657_export sp to cytosol | KLMA_20657_sp [endoplasmic reticulum] -> KLMA 20657 sp [cytoplasm] | several | - | - | -
KLMA 20657 OG M1 M9 ERADM sec Sbh1p Sss1p Ssh1p Cdc48p Ubx2p Ufd1p Npl4p complex | 8 Ubiquitin for Transfer [cytoplasm] + KLMA_20657_OG_M1_M9_misf_G5 [endoplasmic reticulum] -> 8 Ubiquitin [cytoplasm] + KLMA 20657 OG M1 M9 misf G6 [cytoplasm] | several | - | - | -
KLMA 20657 OG M1 M9 ERAD sec Dsk2p Rad23p Png1p Uba1p complex | KLMA 20657 OG M1 M9 misf G6 [cytoplasm] -> 2 N-acetyl-alpha-D-glucosamine 1-phosphate [cytoplasm] + 8 D-mannose [endoplasmic reticulum] + KLMA 20657 misfolding [cytoplasm] | several | - | - | -
KLMA 20657 OG M1 M8 GNG M3GNA4G2S2 GOG G2 mature GLER COPI formation Arf1p Gea1p Gea2p Rer1p Erd2p Cop1p Sec26p Sec27p Sec21p Ret2p Sec28p Ret3p | 2 H2O [cytoplasm] + 2 GTP [cytoplasm] + KLMA 20657 OG M1 M8 GNG M3GNA4G2S2 GOG G2 mature[Golgi] [Golgi] -> 2 H+ [cytoplasm] + 2 phosphate [cytoplasm] + 2 GDP [cytoplasm] + KLMA 20657 OG M1 M8 GNG M3GNA4G2S2 GOG G2 mature COPI G1 [cytoplasm] | several | - | - | -
KLMA 20657 OG M1 M8 GNG M3GNA4G2S2 GOG G2 mature GLER COPI uncoating and fission Rer1p Ret2p Cop1p Sec27p Sec21p Bet1p | KLMA 20657 OG M1 M8 GNG M3GNA4G2S2 GOG G2 mature COPI G1 [cytoplasm] -> KLMA_20657_mature [endoplasmic reticulum] | several | - | - | -
KLMA_20657_OG_M1_M8_GNG_M3GNA4G2S2_GOG_G2_mature_GLER3_final demand | KLMA_20657_mature [endoplasmic reticulum] -> KLMA_20657_folding [endoplasmic reticulum membrane] | several | - | - | -
r_0908_1_fwd_complex_formation | KLMA_20657_folding [endoplasmic reticulum membrane] -> r 0908 1 fwd complex [cytoplasm] | several | - | - | -
r_0908_1_rvs_complex_formation | KLMA_20657_folding [endoplasmic reticulum membrane] -> r 0908 1 rvs complex [cytoplasm] | several | - | - | -
Importing KLMA_20673 into n | KLMA 20673 peptide [cytoplasm] -> KLMA 20673 peptide [nucleus] | several | - | - | -
export KLMA_20673 subunit from n | KLMA 20673 subunit [nucleus] -> KLMA 20673 subunit [cytoplasm] | several | - | - | -
Importing KLMA_20681 into vm | KLMA 20681 peptide [cytoplasm] -> KLMA_20681_peptide [vacuolar membrane] | several | - | - | -
export KLMA_20681 subunit from vm | KLMA_20681_subunit [vacuolar membrane] -> KLMA 20681 subunit [cytoplasm] | several | - | - | -
KLMA_20687 Signal peptidase | H2O [cytoplasm] + KLMA 20687 translocate 3 [cytoplasm] -> KLMA_20687 [endoplasmic reticulum] + KLMA_20687_sp [endoplasmic reticulum] | several | - | - | -
KLMA_20687_OG_EROG_Pmt2p_Pmt5p_Pmt1p_Pmt6p_Pmt4p_Pmt3p_complex ER O-glycosylation | dolichyl D-mannosyl phosphate [endoplasmic reticulum] + KLMA_20687 [endoplasmic reticulum] -> dolichyl phosphate[endoplasmic reticulum] + KLMA_20687_OG_M1 [endoplasmic reticulum] | several | - | - | -
KLMA_20687_OG_M1_ERNG_NG_OSTC_complex ER N-glycosylation | 2 Glucose(3)Mannose(9)GlucoseNAc(2)-PP-dolichol [endoplasmic reticulum] + KLMA_20687_OG_M1 [endoplasmic reticulum] -> 2 dolichyl phosphate[endoplasmic reticulum] + KLMA_20687_OG_M1_G3M9 [endoplasmic reticulum] | several | - | - | -
KLMA_20687_export sp to cytosol | KLMA_20687_sp [endoplasmic reticulum] -> KLMA 20687 sp [cytoplasm] | several | - | - | -
KLMA 20687 OG M1 M9 ERADM sec Sbh1p Sss1p Ssh1p Cdc48p Ubx2p Ufd1p Npl4p complex | 8 Ubiquitin for Transfer [cytoplasm] + KLMA_20687_OG_M1_M9_misf_G5 [endoplasmic reticulum] -> 8 Ubiquitin [cytoplasm] + KLMA 20687 OG M1 M9 misf G6 [cytoplasm] | several | - | - | -

Subsystem: Transport